Pyruvate metabolism in Yarrowia lipolytica CLIB122
Subsystem of BOFsensitivity_Yl (jdtibochab/sensitivityAnalysis), a genome-scale metabolic model of Yarrowia lipolytica CLIB122. It holds 13 reactions and 15 genes.

1. acetyl-CoA C-acetyltransferase
   2 Acetyl-CoA <=> CoA + Acetoacetyl-CoA  (cytosol)
   Genes: YALI0B08536g

2. acetyl-CoA C-acetyltransferase
   2 Acetyl-CoA <=> CoA + Acetoacetyl-CoA  (mitochondrion)
   Genes: YALI0E11099g

3. acetyl-CoA hydrolase
   H2O + Acetyl-CoA => H+ + CoA + Acetate  (mitochondrion)
   Genes: YALI0E30965g

4. hydroxyacylglutathione hydrolase
   H2O + (R)-S-Lactoylglutathione => D-Lactate + H+ + Reduced glutathione  (mitochondrion)
   Genes: YALI0D06974g

5. (R)-lactate:ferricytochrome-c 2-oxidoreductase
   2 Ferricytochrome c + D-Lactate => 2 Ferrocytochrome C + Pyruvate  (mitochondrion)
   Genes: YALI0E03212g and YALI0D09273g

6. L-lactaldehyde:NADP+ 1-oxidoreductase
   H+ + NADPH + Methylglyoxal => NADP+ + L-Lactaldehyde  (cytosol)
   Genes: YALI0D07634g or YALI0D07062g or YALI0D12386g or YALI0F09097g or YALI0F24937g

7. lactaldehyde dehydrogenase
   H2O + NAD+ + L-Lactaldehyde => L-Lactate + 2 H+ + NADH  (cytosol)

8. (S)-lactate:ferricytochrome-c 2-oxidoreductase
   2 Ferricytochrome c [mitochondrion] + L-Lactate [cytosol] => 2 Ferrocytochrome C [mitochondrion] + Pyruvate [cytosol]
   Genes: YALI0E03212g and YALI0D09273g

9. pyruvate decarboxylase
   Pyruvate + H+ => CO2 + Acetaldehyde  (cytosol)
   Genes: YALI0D10131g

10. malic enzyme (NADP)
   NADP+ + L-Malate => Pyruvate + CO2 + NADPH  (mitochondrion)
   Genes: YALI0E18634g

11. (R)-lactate:ferricytochrome-c 2-oxidoreductase
   D-Lactate [cytosol] + 2 Ferricytochrome c [mitochondrion] => 2 Ferrocytochrome C [mitochondrion] + Pyruvate [cytosol]
   Genes: (YALI0D09273g and YALI0E03212g) or (YALI0C06446g)

12. hydroxyacylglutathione hydrolase
   H2O + (R)-S-Lactoylglutathione => D-Lactate + H+ + Reduced glutathione  (cytosol)
   Genes: YALI0D06974g

13. lactoylglutathione lyase
   Methylglyoxal + Reduced glutathione => (R)-S-Lactoylglutathione  (cytosol)
   Genes: YALI0E24057g